One subsystem of EMBL GEMs Acinetobacter baumannii AB030, a genome-scale metabolic model of Acinetobacter baumannii AB030: 9 reactions and 16 genes.
The model file names no subsystems; reactions are grouped by the subsystem or pathway that their identifiers have in BiGG, VMH, KEGG or MetaCyc, so a group may be only a fragment of its pathway.

1. Alanine racemase, EC 5.1.1.1
   L-Alanine <-> D-Alanine  (cytosol)
   Genes: WP_001248175.1 or WP_024437050.1

2. D-Amino acid dehydrogenase, EC 1.4.99.1
   D-Alanine + FAD + H2O -> FADH2 + Ammonium + Pyruvate  (cytosol)
   Genes: WP_001263977.1

3. L-alanine transaminase, EC 2.6.1.2
   2-Oxoglutarate + L-Alanine <-> L-Glutamate + Pyruvate  (cytosol)
   Genes: WP_000078703.1 or WP_000113408.1 or WP_000278046.1

4. Aspartate transaminase, EC 2.6.1.1
   2-Oxoglutarate + L-Aspartate <-> L-Glutamate + Oxaloacetate  (cytosol)
   Genes: WP_000078703.1 or WP_000113408.1 or WP_000143941.1 or WP_000278046.1 or WP_000278278.1 or WP_000383205.1 or WP_000939862.1 or WP_024437434.1 or WP_024437653.1

5. Aspartate semialdehyde dehydrogenase  irreversible, EC 1.2.1.11
   4-Phospho-L-aspartate + H+ + NADPH -> L-Aspartate 4-semialdehyde + NADP+ + Phosphate  (cytosol)
   Genes: WP_042791561.1

6. L-asparaginase, EC 3.5.1.38
   L-Asparagine + H2O -> L-Aspartate + Ammonium  (cytosol)
   Genes: WP_000717081.1

7. L-aspartate oxidase, EC 1.4.3.2
   L-Aspartate + H2O + O2 -> Hydrogen peroxide + Ammonium + Oxaloacetate  (cytosol)
   Genes: WP_000367530.1

8. L-aspartase, EC 4.3.1.1
   L-Aspartate -> Fumarate + Ammonium  (cytosol)
   Genes: WP_000982135.1

9. L-asparaginase, EC 3.5.1.38
   L-Asparagine + H2O -> L-Aspartate + Ammonium  (periplasm)
   Genes: WP_000717081.1

Subsystem: Alanine and Aspartate Metabolism